AGORA2 Staphylococcus epidermidis NIHLM061: ROS detoxification
Organism: Staphylococcus epidermidis NIHLM061
3 reactions and 5 genes.

1. Superoxide Dismutase (SPODM), EC 1.15.1.1
   2 H+ + 2 superoxide => Hydrogen peroxide + O2  (cytosol)
   Genes: HMPREF9990_RS09050 or HMPREF9990_RS09050

2. hydrogen peroxide reductase (thioredoxin) (THIORDXi), EC 1.11.1.7
   Hydrogen peroxide + Reduced thioredoxin => 2 H2O + Oxidized thioredoxin  (cytosol)
   Genes: HMPREF9990_RS05920 or HMPREF9990_RS05940 or HMPREF9990_RS07170

3. Hydrogen-Peroxide:Hydrogen-Peroxide Oxidoreductase Ec:1.11.1.6 (r0010)
   2 Hydrogen peroxide => 2 H2O + O2  (cytosol)
   Genes: HMPREF9990_RS08015